Path2Models BMID000000140707: Biotin metabolism
Organism: Pyrococcus yayanosii (strain CH1 / JCM 16557)
5 reactions and 4 genes.
The model assigns no subsystems; reactions are grouped by the KEGG pathway of their KEGG reaction, so a group may be only a fragment of its pathway. Arrows are two-way because the pipeline did not curate directions.

reaction | equation | compartment | EC | gene rule | PMID
MNXR48741_i: Biotinyl-5'-AMP:apo-[carboxylase] ligase (AMP-forming) | H(+) + AMP + Holo-[carboxylase] <-> biotinyl-5'-AMP + Apo-[carboxylase] | intracellular | 6.3.4.10, 6.3.4.11, 6.3.4.15, 6.3.4.9 | PYCH_RS07050 | -
MNXR934_i: biotin:CoA ligase (AMP-forming) | H(+) + ATP + biotin <-> diphosphate(3-) + biotinyl-5'-AMP | intracellular | 6.2.1.11, 6.3.4.10, 6.3.4.11, 6.3.4.15, 6.3.4.9 | PYCH_RS07050 | -
MNXR59220_i: dethiobiotin:sulfur sulfurtransferase | 2 H(+) + dethiobiotin(1-) + 2 S-adenosyl-L-methionine + 2 e(-) + a sulfur acceptor <-> biotin + 2 5'-deoxyadenosine + 2 L-methionine zwitterion | intracellular | 2.8.1.6 | lipS2 | -
MNXR61368_i: 3-hydroxyglutaryl-[acp]-methyl-ester:NADP+ oxidoreductase | H(+) + NADPH + 3-Ketoglutaryl-[acp] methyl ester <-> NADP(+) + 3-Hydroxyglutaryl-[acp] methyl ester | intracellular | 1.1.1.100 | PYCH_RS00530 or PYCH_RS06885 | -
MNXR61372_i: 3-hydroxypimeloyl-[acp]-methyl-ester:NADP+ oxidoreductase | H(+) + NADPH + 3-Ketopimeloyl-[acp] methyl ester <-> NADP(+) + 3-Hydroxypimeloyl-[acp] methyl ester | intracellular | 1.1.1.100 | PYCH_RS00530 or PYCH_RS06885 | -